Demand in an organism or community that the file does not name
Subsystem of model_rs (Subasree514/Flux_Simulations), a genome-scale metabolic model of an organism or community that the file does not name. It holds 217 reactions.

Boundary reactions, endoplasmic reticulum, leaves the system: (22S)-22-hydroxycampesterol; (22S)-22-hydroxysitosterol; CARBON-DIOXIDE; H2CO3; Lathosterol; Nicotinamide Adenine Dinucleotide Phosphate; oxidizedNADPH--hemoproteinreductase.

Boundary reactions, plastid, leaves the system: (3Z)-hexenal; (9Z)-traumatin; (9Z,13S,15Z)-12,13-epoxyoctadeca-9,11,15-trienoate; 1-hexanal; 13(S)-HODE; 13(S)-HOTrE(α); 9(S)-HODE; 9,12,13-TriHOME; (+/-)9-HOTE; O-Succinylhomoserine; L-Methionine (S)-S-oxide; N-acetyl-L-glutamate 5-semialdehyde; Se-Methyl-L-Selenocysteine; quinol; Bromide ion; Methyl bromide; Methyl chloride; Methyl iodide; Chloride; L-Cysteine; etheroleate; S-Nitrosoglutathione; Iodide ion; (R)-Lactate; L-Methionine; Nitrosonium; Hydroxide Ion; Selenocysteine; Succinate; Thiocyanate.

Boundary reactions, cytoplasm, leaves the system: 13(S)-HODE; 13(S)-HOTrE(α); 2-Hydroxydeoxyadenosine; 2-Hydroxy-dATP; 2-Oxobutanoate; 5,6-Dihydrothymine; 5-Hydroxy Cytidine-5-Triphosphate; 6-Methyluracil-5-OH-adduct; 8-Oxo-dGTP; 8-Oxo-GTP; 9(S),10(S),13(S)-TriHOME; 9(S)-HODE; 9,16-DiHpOTrE; (+/-)9-HOTE; APS; Thiocysteine; L-Methionine (S)-S-oxide; Serine radical; L-methionine sulfoxide; 3-Bromo tyrosine formation; Nitrosotyrosine; Nitrosoperoxycarbonate; Methyl thiocyanate; 3,4′-dihydroxyphenylalanine; L-3-Cyanoalanine; Thiosulfate; Indole-3-acetaldehyde; Indole-3-acetate; L-Cystathionine; L-Cystine; Se-Methyl-L-Selenocysteine; S-Formylglutathionate; quinol; L-Arabinitol; Radicals from Arabinitol; Adenine OH-adduct; L-Arabinose; Radicals from arabinose; alpha-tocopherolquinone; Bromide ion; 3,3′-dityrosine; 3-nitro-L-tyrosine; ortho-tyrosine; 3-Nitrophenylalanine; Methyl bromide; Methyl chloride; Methyl iodide; Chlorine radical; L-Cysteine radical; 8-Hydroxydeoxyguanosine; 5,6-Dihydrouracil; ferrihemoglobin; Radicals from fructose; Guanosine 5-monophosphate OH-adduct; Glutamine radical; Guanine adduct; guanine radical; H2; HNO2; Sulfhydryl Radical; Iodide ion; IsoGuanine; (R)-Lactate; Methionine radical; Nicotinamide Adenine Dinucleotide radical; Nicotinamide Adenine Dinucleotide radical; Hydroxylamine; Ammonia; Nitrosonium; Hydroxide Ion; Hydroxide Ion; Peroxynitrate; Riboflavine semiquinone (Oxidised); S2O3 ion; trithionate; Selenocysteine; Semiubiquinone; sulfur dioxide; sulfur dioxide anion radical; Tryptophan OH-adduct; Tryptophan cation radical; Urate; Valine hydroperoxide.

Boundary reactions, mitochondrion, leaves the system: 13(S)-HODE; 13(S)-HOTrE(α); 9(S)-HODE; (+/-)9-HOTE; O-Acetyl-L-serine; ACETYL-GLU; N-acetyl-L-glutamate-5-semialdehyde; L-3-Cyanoalanine; Oxidized Thioredoxin; (R)-Lactate; Nitric oxide anion; Nitrogen Dioxide Radical; Hydroxide Ion; Sulfide; Sulfur; Thiocyanate.

Boundary reactions, glyoxysome, leaves the system: 4-Aminobutanal; Thiocysteine; 5-Hydroxyisourate; Formate; FeIII; L-Glutamate; Glyoxalate; L-DEHYDRO-ASCORBATE; L-DEHYDRO-ASCORBATE; L-Cystine; Nicotinamide Adenine Dinucleotide Phosphate; Pyruvate; L-Cysteinylglycine; Cu2+; Hydroxide Ion; Putrescine.

Boundary reactions, extracellular, leaves the system: 4-Aminobutanal; H2CO3; Nicotinamide Adenine Dinucleotide Phosphate; OXIDIZED-GLUTATHIONE; brassicasterol; L-Cysteinylglycine; L-Glutamate; (R)-S-Lactoylglutathionate; oxidizedNADPH-hemoproteinreductase; Putrescine; stigmasterol.

Boundary reactions, peroxisome, leaves the system: 4-Aminobutanal; ADP; NH3; Delta1-piperideine-6-carboxylate; 5-Hydroxyisourate; L-Citrulline; L-Pipecolic Acid; Se-Methyl-L-Selenocysteine; Hydroperoxyl; OXIDIZED-GLUTATHIONE; Sulfate; S-Formylglutathionate; Bromide ion; Methyl bromide; Methyl chloride; Methyl iodide; Chloride; Formaldehyde; Radicals from galactose; D-Galactose; S-Nitrosoglutathione; Iodide ion; (R)-S-Lactoylglutathionate; Nitrosonium; Hydroxide Ion; Putrescine; Sarcosine; Selenocysteine.

Boundary reactions, nucleus, leaves the system: L-Ascorbate; L-Methionine (S)-S-oxide; Glucose; L-Methionine; Nicotinamide Adenine Dinucleotide; OXIDIZED-GLUTATHIONE; OXYGEN-MOLECULE; Oxidized Thioredoxin; Reduced Thioredoxin; ferrihemoglobin; Radicals from glucose.

Boundary reactions, vacuole, leaves the system: L-Ascorbate; Thiocysteine; Monodehydroascorbate; Isothiocyanate; L-Cystine; Nicotinamide Adenine Dinucleotide; Nitrite; Pyruvate; quinol; L-Cysteinylglycine; Formaldehyde; Hypoborous acid; Hydroiodide; (R)-S-Lactoylglutathionate; radicals from sucrose.